AGORA2 Escherichia coli KTE31: Fatty acid synthesis
Organism: Escherichia coli KTE31
120 reactions and 11 genes.

1. 2-methylpropionyl-ACPmalonyl-[acyl-carrier-protein] C-acyltransferase (decarboxylating) (3OAS2M3), EC 2.3.1.41
   2-methylpropionyl-ACP,isobutyryl-ACP + H+ + Malonyl-[acyl-carrier protein] -> 4-methyl-3-oxo-pentanoyl-ACP + acyl carrier protein + CO2  (cytosol)
   Genes: WES_RS12520 and WES_RS12500
   MetaNetX MNXR47568

2. 4-methyl-3-oxo-pentanoyl-ACPNADP+ oxidoreductase (3OAR4M5), EC 1.1.1.100
   4-methyl-3-oxo-pentanoyl-ACP + H+ + NADPH <-> 4-methyl-3-hydroxy-pentanoyl-ACP + NADP+  (cytosol)
   Genes: WES_RS19635 or WES_RS12510 or WES_RS02405
   MetaNetX MNXR27684

3. acyl-[acyl-carrier-protein] synthetase  (n-C12:0) (AACPS7), EC 6.2.1.20
   acyl carrier protein + ATP + laurate -> AMP + Dodecanoyl-ACP (n-C12:0ACP) + Diphosphate  (cytosol)
   MetaNetX MNXR54932

4. 3-oxoacyl-[acyl-carrier-protein] synthase (n-C14:0) (3OAS140), EC 2.3.1.41
   Dodecanoyl-ACP (n-C12:0ACP) + H+ + Malonyl-[acyl-carrier protein] -> 3-Oxotetradecanoyl-[acyl-carrier protein] + acyl carrier protein + CO2  (cytosol)
   Genes: (WES_RS12500 and WES_RS12520) or WES_RS06645
   MetaNetX MNXR81382

5. 3-oxoacyl-[acyl-carrier-protein] reductase (n-C14:0) (3OAR140), EC 1.1.1.100
   3-Oxotetradecanoyl-[acyl-carrier protein] + H+ + NADPH <-> (R)-3-Hydroxytetradecanoyl-[acyl-carrier protein] + NADP+  (cytosol)
   Genes: WES_RS19635 or WES_RS02405 or WES_RS12510
   MetaNetX MNXR68185

6. 3-methylbutanoyl-ACPmalonyl-[acyl-carrier-protein] C-acyltransferase (decarboxylating) (3OAS3M4), EC 2.3.1.41
   3-methylbutanoyl-ACP,isovaleryl-ACP + H+ + Malonyl-[acyl-carrier protein] -> 5-methyl-3-oxo-hexanoyl-ACP + acyl carrier protein + CO2  (cytosol)
   Genes: WES_RS12500 and WES_RS12520
   MetaNetX MNXR47561

7. 5-methyl-3-oxo-hexanoyl-ACPNADP+ oxidoreductase (3OAR5M6), EC 1.1.1.100
   5-methyl-3-oxo-hexanoyl-ACP + H+ + NADPH <-> 5-methyl-3-hydroxy-hexanoyl-ACP + NADP+  (cytosol)
   Genes: WES_RS12510 or WES_RS02405 or WES_RS19635
   MetaNetX MNXR27659

8. 5-methyl-3-hydroxy-hexanoyl-ACP hydro-lyase (3HAD5M6), EC 4.2.1.59
   5-methyl-3-hydroxy-hexanoyl-ACP -> 5-methyl-trans-hex-2-enoyl-ACP + H2O  (cytosol)
   MetaNetX MNXR27660

9. 5-methyl-trans-hex-2-enoyl-ACPNAD+ oxidoreductase (A-specific) (EAR5M6x), EC 1.3.1.9
   5-methyl-trans-hex-2-enoyl-ACP + H+ + NADH -> 5-methyl-hexanoyl-ACP + NAD+  (cytosol)
   Genes: WES_RS09545
   MetaNetX MNXR27713

10. 5-methyl-hexanoyl-ACPmalonyl-[acyl-carrier-protein] C-acyltransferase (decarboxylating) (3OAS5M6), EC 2.3.1.41
   5-methyl-hexanoyl-ACP + H+ + Malonyl-[acyl-carrier protein] -> 7-methyl-3-oxo-octanoyl-ACP + acyl carrier protein + CO2  (cytosol)
   Genes: WES_RS12520 and WES_RS12500
   MetaNetX MNXR47562

11. 7-methyl-3-oxo-octanoyl-ACPNADP+ oxidoreductase (3OAR7M8), EC 1.1.1.100
   7-methyl-3-oxo-octanoyl-ACP + H+ + NADPH <-> 7-methyl-3-hydroxy-octanoyl-ACP + NADP+  (cytosol)
   Genes: WES_RS19635 or WES_RS02405 or WES_RS12510
   MetaNetX MNXR27663

12. 7-methyl-3-hydroxy-octanoyl-ACP hydro-lyase (3HAD7M8), EC 4.2.1.59
   7-methyl-3-hydroxy-octanoyl-ACP -> 7-methyl-trans-oct-2-enoyl-ACP + H2O  (cytosol)
   MetaNetX MNXR27664

13. 7-methyl-trans-oct-2-enoyl-ACPNAD+ oxidoreductase (A-specific) (EAR7M8x), EC 1.3.1.9
   7-methyl-trans-oct-2-enoyl-ACP + H+ + NADH -> 7-methyl-octanoyl-ACP + NAD+  (cytosol)
   Genes: WES_RS09545
   MetaNetX MNXR27714

14. 7-methyl-octanoyl-ACPmalonyl-[acyl-carrier-protein] C-acyltransferase (decarboxylating) (3OAS7M8), EC 2.3.1.41
   7-methyl-octanoyl-ACP + H+ + Malonyl-[acyl-carrier protein] -> 9-methyl-3-oxo-decanoyl-ACP + acyl carrier protein + CO2  (cytosol)
   Genes: WES_RS12500 and WES_RS12520
   MetaNetX MNXR47563

15. 9-methyl-3-oxo-decanoyl-ACPNADP+ oxidoreductase (3OAR9M10), EC 1.1.1.100
   9-methyl-3-oxo-decanoyl-ACP + H+ + NADPH <-> 9-methyl-3-hydroxy-decanoyl-ACP + NADP+  (cytosol)
   Genes: WES_RS19635 or WES_RS02405 or WES_RS12510
   MetaNetX MNXR27667

16. 9-methyl-3-hydroxy-decanoyl-ACP hydro-lyase (3HAD9M10), EC 4.2.1.59
   9-methyl-3-hydroxy-decanoyl-ACP -> 9-methyl-trans-dec-2-enoyl-ACP + H2O  (cytosol)
   MetaNetX MNXR27668

17. 9-methyl-trans-dec-2-enoyl-ACPNAD+ oxidoreductase (A-specific) (EAR9M10x), EC 1.3.1.9
   9-methyl-trans-dec-2-enoyl-ACP + H+ + NADH -> 9-methyl-decanoyl-ACP + NAD+  (cytosol)
   Genes: WES_RS09545
   MetaNetX MNXR27715

18. 9-methyl-decanoyl-ACPmalonyl-[acyl-carrier-protein] C-acyltransferase (decarboxylating) (3OAS9M10), EC 2.3.1.41
   9-methyl-decanoyl-ACP + H+ + Malonyl-[acyl-carrier protein] -> 11-methyl-3-oxo-dodecanoyl-ACP + acyl carrier protein + CO2  (cytosol)
   Genes: WES_RS12500 and WES_RS12520
   MetaNetX MNXR47564

19. 11-methyl-3-oxo-dodecanoyl-ACPNADP+ oxidoreductase (3OAR11M12), EC 1.1.1.100
   11-methyl-3-oxo-dodecanoyl-ACP + H+ + NADPH <-> 11-methyl-3-hydroxy-dodecanoyl-ACP + NADP+  (cytosol)
   Genes: WES_RS19635 or WES_RS12510 or WES_RS02405
   MetaNetX MNXR27671

20. 11-methyl-3-hydroxy-dodecanoyl-ACP hydro-lyase (3HAD11M12), EC 4.2.1.59
   11-methyl-3-hydroxy-dodecanoyl-ACP -> 11-methyl-trans-dodec-2-enoyl-ACP + H2O  (cytosol)
   MetaNetX MNXR27672

21. 11-methyl-trans-dodec-2-enoyl-ACPNAD+ oxidoreductase (A-specific) (EAR11M12x), EC 1.3.1.9
   11-methyl-trans-dodec-2-enoyl-ACP + H+ + NADH -> 11-methyl-dodecanoyl-ACP + NAD+  (cytosol)
   Genes: WES_RS09545
   MetaNetX MNXR27716

22. 11-methyl-dodecanoyl-ACPmalonyl-[acyl-carrier-protein] C-acyltransferase (decarboxylating) (3OAS11M12), EC 2.3.1.41
   11-methyl-dodecanoyl-ACP + H+ + Malonyl-[acyl-carrier protein] -> 13-methyl-3-oxo-tetra-decanoyl-ACP + acyl carrier protein + CO2  (cytosol)
   Genes: WES_RS12520 and WES_RS12500
   MetaNetX MNXR47565

23. 13-methyl-3-oxo-tetra-decanoyl-ACPNADP+ oxidoreductase (3OAR13M14), EC 1.1.1.100
   13-methyl-3-oxo-tetra-decanoyl-ACP + H+ + NADPH <-> 13-methyl-3-hydroxy-tetra-decanoyl-ACP + NADP+  (cytosol)
   Genes: WES_RS02405 or WES_RS12510 or WES_RS19635
   MetaNetX MNXR27675

24. 13-methyl-3-hydroxy-tetra-decanoyl-ACP hydro-lyase (3HAD13M14), EC 4.2.1.59
   13-methyl-3-hydroxy-tetra-decanoyl-ACP -> 13-methyl-trans-tetra-dec-2-enoyl-ACP + H2O  (cytosol)
   MetaNetX MNXR27676

25. 13-methyl-trans-tetra-dec-2-enoyl-ACPNAD+ oxidoreductase (A-specific) (EAR13M14x), EC 1.3.1.9
   13-methyl-trans-tetra-dec-2-enoyl-ACP + H+ + NADH -> 13-methyl-tetra-decanoyl-ACP + NAD+  (cytosol)
   Genes: WES_RS09545
   MetaNetX MNXR27717

26. 13-methyl-tetra-decanoyl-ACPmalonyl-[acyl-carrier-protein] C-acyltransferase (decarboxylating) (3OAS13M14), EC 2.3.1.41
   13-methyl-tetra-decanoyl-ACP + H+ + Malonyl-[acyl-carrier protein] -> 15-methyl-3-oxo-hexa-decanoyl-ACP + acyl carrier protein + CO2  (cytosol)
   Genes: WES_RS12500 and WES_RS12520
   MetaNetX MNXR47566

27. 15-methyl-3-oxo-hexa-decanoyl-ACPNADP+ oxidoreductase (3OAR15M16), EC 1.1.1.100
   15-methyl-3-oxo-hexa-decanoyl-ACP + H+ + NADPH <-> 15-methyl-3-hydroxy-hexa-decanoyl-ACP + NADP+  (cytosol)
   Genes: WES_RS19635 or WES_RS12510 or WES_RS02405
   MetaNetX MNXR27679

28. 15-methyl-3-hydroxy-hexa-decanoyl-ACP hydro-lyase (3HAD15M16), EC 4.2.1.59
   15-methyl-3-hydroxy-hexa-decanoyl-ACP -> 15-methyl-trans-hexa-dec-2-enoyl-ACP + H2O  (cytosol)
   MetaNetX MNXR27680

29. 15-methyl-trans-hexa-dec-2-enoyl-ACPNAD+ oxidoreductase (A-specific) (EAR15M16x), EC 1.3.1.9
   15-methyl-trans-hexa-dec-2-enoyl-ACP + H+ + NADH -> 15-methyl-hexa-decanoyl-ACP + NAD+  (cytosol)
   Genes: WES_RS09545
   MetaNetX MNXR27718

30. 4-methyl-3-oxo-hexanoyl-ACPmalonyl-[acyl-carrier-protein] C-acyltransferase (decarboxylating) (3OAS4M3O6), EC 2.3.1.41
   2-methylbutanoyl-ACP,2-methylbutyryl-ACP + H+ + Malonyl-[acyl-carrier protein] -> 4-methyl-3-oxo-hexanoyl-ACP + acyl carrier protein + CO2  (cytosol)
   Genes: WES_RS12520 and WES_RS12500
   MetaNetX MNXR47554

31. 4-methyl-3-oxo-hexanoyl-ACPNADP+ oxidoreductase (3OAR4M6), EC 1.1.1.100
   4-methyl-3-oxo-hexanoyl-ACP + H+ + NADPH <-> 4-methyl-3-hydroxy-hexanoyl-ACP + NADP+  (cytosol)
   Genes: WES_RS19635 or WES_RS12510 or WES_RS02405
   MetaNetX MNXR27634

32. 4-methyl-3-hydroxy-hexanoyl-ACP hydro-lyase (3HAD4M6), EC 4.2.1.59
   4-methyl-3-hydroxy-hexanoyl-ACP -> 4-methyl-trans-hex-2-enoyl-ACP + H2O  (cytosol)
   MetaNetX MNXR27635

33. 4-methyl-trans-hex-2-enoyl-ACPNAD+ oxidoreductase (A-specific) (EAR4M6x), EC 1.3.1.9
   4-methyl-trans-hex-2-enoyl-ACP + H+ + NADH -> 4-methyl-hexanoyl-ACP + NAD+  (cytosol)
   Genes: WES_RS09545
   MetaNetX MNXR27707

34. 4-methyl-hexanoyl-ACPmalonyl-[acyl-carrier-protein] C-acyltransferase (decarboxylating) (3OAS4M6), EC 2.3.1.41
   4-methyl-hexanoyl-ACP + H+ + Malonyl-[acyl-carrier protein] -> 6-methyl-3-oxo-octanoyl-ACP + acyl carrier protein + CO2  (cytosol)
   Genes: WES_RS12520 and WES_RS12500
   MetaNetX MNXR47555

35. 6-methyl-3-oxo-octanoyl-ACPNADP+ oxidoreductase (3OAR6M8), EC 1.1.1.100
   6-methyl-3-oxo-octanoyl-ACP + H+ + NADPH <-> 6-methyl-3-hydroxy-octanoyl-ACP + NADP+  (cytosol)
   Genes: WES_RS12510 or WES_RS02405 or WES_RS19635
   MetaNetX MNXR27638

36. 6-methyl-3-hydroxy-octanoyl-ACP hydro-lyase (3HAD6M8), EC 4.2.1.59
   6-methyl-3-hydroxy-octanoyl-ACP -> 6-methyl-trans-oct-2-enoyl-ACP + H2O  (cytosol)
   MetaNetX MNXR27639

37. 6-methyl-trans-oct-2-enoyl-ACPNAD+ oxidoreductase (A-specific) (EAR6M8x), EC 1.3.1.9
   6-methyl-trans-oct-2-enoyl-ACP + H+ + NADH -> 6-methyl-octanoyl-ACP + NAD+  (cytosol)
   Genes: WES_RS09545
   MetaNetX MNXR27708

38. 6-methyl-octanoyl-ACPmalonyl-[acyl-carrier-protein] C-acyltransferase (decarboxylating) (3OAS6M8), EC 2.3.1.41
   6-methyl-octanoyl-ACP + H+ + Malonyl-[acyl-carrier protein] -> 8-methyl-3-oxo-decanoyl-ACP + acyl carrier protein + CO2  (cytosol)
   Genes: WES_RS12500 and WES_RS12520
   MetaNetX MNXR47556

39. 8-methyl-3-oxo-decanoyl-ACPNADP+ oxidoreductase (3OAR8M10), EC 1.1.1.100
   8-methyl-3-oxo-decanoyl-ACP + H+ + NADPH <-> 8-methyl-3-hydroxy-decanoyl-ACP + NADP+  (cytosol)
   Genes: WES_RS02405 or WES_RS12510 or WES_RS19635
   MetaNetX MNXR27642

40. 8-methyl-3-hydroxy-decanoyl-ACP hydro-lyase (3HAD8M10), EC 4.2.1.59
   8-methyl-3-hydroxy-decanoyl-ACP -> 8-methyl-trans-dec-2-enoyl-ACP + H2O  (cytosol)
   MetaNetX MNXR27643

41. 8-methyl-trans-dec-2-enoyl-ACPNAD+ oxidoreductase (A-specific) (EAR8M10x), EC 1.3.1.9
   8-methyl-trans-dec-2-enoyl-ACP + H+ + NADH -> 8-methyl-decanoyl-ACP + NAD+  (cytosol)
   Genes: WES_RS09545
   MetaNetX MNXR27709

42. 8-methyl-decanoyl-ACPmalonyl-[acyl-carrier-protein] C-acyltransferase (decarboxylating) (3OAS8M10), EC 2.3.1.41
   8-methyl-decanoyl-ACP + H+ + Malonyl-[acyl-carrier protein] -> 10-methyl-3-oxo-dodecanoyl-ACP + acyl carrier protein + CO2  (cytosol)
   Genes: WES_RS12500 and WES_RS12520
   MetaNetX MNXR47557

43. 10-methyl-3-oxo-dodecanoyl-ACPNADP+ oxidoreductase (3OAR10M12), EC 1.1.1.100
   10-methyl-3-oxo-dodecanoyl-ACP + H+ + NADPH <-> 10-methyl-3-hydroxy-dodecanoyl-ACP + NADP+  (cytosol)
   Genes: WES_RS12510 or WES_RS02405 or WES_RS19635
   MetaNetX MNXR27646

44. 10-methyl-3-hydroxy-dodecanoyl-ACP hydro-lyase (3HAD10M12), EC 4.2.1.59
   10-methyl-3-hydroxy-dodecanoyl-ACP -> 10-methyl-trans-dodec-2-enoyl-ACP + H2O  (cytosol)
   MetaNetX MNXR27647

45. 10-methyl-trans-dodec-2-enoyl-ACPNAD+ oxidoreductase (A-specific) (EAR10M12x), EC 1.3.1.9
   10-methyl-trans-dodec-2-enoyl-ACP + H+ + NADH -> 10-methyl-dodecanoyl-ACP + NAD+  (cytosol)
   Genes: WES_RS09545
   MetaNetX MNXR27710

46. 10-methyl-dodecanoyl-ACPmalonyl-[acyl-carrier-protein] C-acyltransferase (decarboxylating) (3OAS10M12), EC 2.3.1.41
   10-methyl-dodecanoyl-ACP + H+ + Malonyl-[acyl-carrier protein] -> 12-methyl-3-oxo-tetra-decanoyl-ACP + acyl carrier protein + CO2  (cytosol)
   Genes: WES_RS12500 and WES_RS12520
   MetaNetX MNXR47558

47. 12-methyl-3-oxo-tetra-decanoyl-ACPNADP+ oxidoreductase (3OAR12M14), EC 1.1.1.100
   12-methyl-3-oxo-tetra-decanoyl-ACP + H+ + NADPH <-> 12-methyl-3-hydroxy-tetra-decanoyl-ACP + NADP+  (cytosol)
   Genes: WES_RS19635 or WES_RS12510 or WES_RS02405
   MetaNetX MNXR27650

48. 12-methyl-3-hydroxy-tetra-decanoyl-ACP hydro-lyase (3HAD12M14), EC 4.2.1.59
   12-methyl-3-hydroxy-tetra-decanoyl-ACP -> 12-methyl-trans-tetra-dec-2-enoyl-ACP + H2O  (cytosol)
   MetaNetX MNXR27651

49. 12-methyl-trans-tetra-dec-2-enoyl-ACPNAD+ oxidoreductase (A-specific) (EAR12M14x), EC 1.3.1.9
   12-methyl-trans-tetra-dec-2-enoyl-ACP + H+ + NADH -> 12-methyl-tetra-decanoyl-ACP + NAD+  (cytosol)
   Genes: WES_RS09545
   MetaNetX MNXR27711

50. 12-methyl-tetra-decanoyl-ACPmalonyl-[acyl-carrier-protein] C-acyltransferase (decarboxylating) (3OAS12M14), EC 2.3.1.41
   12-methyl-tetra-decanoyl-ACP + H+ + Malonyl-[acyl-carrier protein] -> 14-methyl-3-oxo-hexa-decanoyl-ACP + acyl carrier protein + CO2  (cytosol)
   Genes: WES_RS12520 and WES_RS12500
   MetaNetX MNXR47559

51. 14-methyl-3-oxo-hexa-decanoyl-ACPNADP+ oxidoreductase (3OAR14M16), EC 1.1.1.100
   14-methyl-3-oxo-hexa-decanoyl-ACP + H+ + NADPH <-> 14-methyl-3-hydroxy-hexa-decanoyl-ACP + NADP+  (cytosol)
   Genes: WES_RS02405 or WES_RS12510 or WES_RS19635
   MetaNetX MNXR27654

52. 14-methyl-3-hydroxy-hexa-decanoyl-ACP hydro-lyase (3HAD14M16), EC 4.2.1.59
   14-methyl-3-hydroxy-hexa-decanoyl-ACP -> 14-methyl-trans-hexa-dec-2-enoyl-ACP + H2O  (cytosol)
   MetaNetX MNXR27655

53. 14-methyl-trans-hexa-dec-2-enoyl-ACPNAD+ oxidoreductase (A-specific) (EAR14M16x), EC 1.3.1.9
   14-methyl-trans-hexa-dec-2-enoyl-ACP + H+ + NADH -> 14-methyl-hexa-decanoyl-ACP + NAD+  (cytosol)
   Genes: WES_RS09545
   MetaNetX MNXR27712

54. enoyl-[acyl-carrier-protein] reductase (NADH) (n-C10:0) (EAR100x), EC 1.3.1.9
   H+ + NADH + trans-Dec-2-enoyl-[acyl-carrier protein] -> Decanoyl-ACP (n-C10:0ACP) + NAD+  (cytosol)
   Genes: WES_RS09545
   MetaNetX MNXR68768

55. 3-oxoacyl-[acyl-carrier-protein] synthase (n-C12:0) (3OAS120), EC 2.3.1.41
   Decanoyl-ACP (n-C10:0ACP) + H+ + Malonyl-[acyl-carrier protein] -> 3-Oxododecanoyl-[acyl-carrier protein] + acyl carrier protein + CO2  (cytosol)
   Genes: (WES_RS12520 and WES_RS12500) or WES_RS06645
   MetaNetX MNXR81381

56. 3-oxoacyl-[acyl-carrier-protein] reductase (n-C12:0) (3OAR120), EC 1.1.1.100
   3-Oxododecanoyl-[acyl-carrier protein] + H+ + NADPH <-> (R)-3-Hydroxydodecanoyl-[acyl-carrier protein] + NADP+  (cytosol)
   Genes: WES_RS02405 or WES_RS12510 or WES_RS19635
   MetaNetX MNXR68184

57. 10-methyl-trans-undec-2-enoyl-ACPNAD+ oxidoreductase (A-specific) (EAR10M11x), EC 1.3.1.9
   10-methyl-trans-undec-2-enoyl-ACP + H+ + NADH -> 10-methyl-undecanoyl-ACP + NAD+  (cytosol)
   Genes: WES_RS09545
   MetaNetX MNXR27722

58. 10-methyl-undecanoyl-ACPmalonyl-[acyl-carrier-protein] C-acyltransferase (decarboxylating) (3OAS10M11), EC 2.3.1.41
   10-methyl-undecanoyl-ACP + H+ + Malonyl-[acyl-carrier protein] -> 12-methyl-3-oxo-tridecanoyl-ACP + acyl carrier protein + CO2  (cytosol)
   Genes: WES_RS12500 and WES_RS12520
   MetaNetX MNXR47572

59. 12-methyl-3-oxo-tridecanoyl-ACPNADP+ oxidoreductase (3OAR12M13), EC 1.1.1.100
   12-methyl-3-oxo-tridecanoyl-ACP + H+ + NADPH <-> 12-methyl-3-hydroxy-tridecanoyl-ACP + NADP+  (cytosol)
   Genes: WES_RS12510 or WES_RS02405 or WES_RS19635
   MetaNetX MNXR27700

60. enoyl-[acyl-carrier-protein] reductase (NADH) (n-C12:0) (EAR120x), EC 1.3.1.9
   H+ + NADH + trans-Dodec-2-enoyl-[acyl-carrier protein] -> Dodecanoyl-ACP (n-C12:0ACP) + NAD+  (cytosol)
   Genes: WES_RS09545
   MetaNetX MNXR68770

61. 12-methyl-trans-tridec-2-enoyl-ACPNAD+ oxidoreductase (A-specific) (EAR12M13x), EC 1.3.1.9
   12-methyl-trans-tridec-2-enoyl-ACP + H+ + NADH -> 12-methyl-tridecanoyl-ACP + NAD+  (cytosol)
   Genes: WES_RS09545
   MetaNetX MNXR27723

62. 12-methyl-tridecanoyl-ACPmalonyl-[acyl-carrier-protein] C-acyltransferase (decarboxylating) (3OAS12M13), EC 2.3.1.41
   12-methyl-tridecanoyl-ACP + H+ + Malonyl-[acyl-carrier protein] -> 14-methyl-3-oxo-pentadecanoyl-ACP + acyl carrier protein + CO2  (cytosol)
   Genes: WES_RS12500 and WES_RS12520
   MetaNetX MNXR47573

63. 14-methyl-3-oxo-pentadecanoyl-ACPNADP+ oxidoreductase (3OAR14M15), EC 1.1.1.100
   14-methyl-3-oxo-pentadecanoyl-ACP + H+ + NADPH <-> 14-methyl-3-hydroxy-pentadecanoyl-ACP + NADP+  (cytosol)
   Genes: WES_RS12510 or WES_RS02405 or WES_RS19635
   MetaNetX MNXR27704

64. enoyl-[acyl-carrier-protein] reductase (NADH) (n-C14:0) (EAR140x), EC 1.3.1.9
   H+ + NADH + trans-Tetradec-2-enoyl-[acyl-carrier protein] -> Myristoyl-ACP (n-C14:0ACP) + NAD+  (cytosol)
   Genes: WES_RS09545
   MetaNetX MNXR68773

65. 3-oxoacyl-[acyl-carrier-protein] synthase (n-C16:0) (3OAS160), EC 2.3.1.41
   H+ + Malonyl-[acyl-carrier protein] + Myristoyl-ACP (n-C14:0ACP) -> 3-Oxohexadecanoyl-[acyl-carrier protein] + acyl carrier protein + CO2  (cytosol)
   Genes: (WES_RS12500 and WES_RS12520) or WES_RS06645
   MetaNetX MNXR81383

66. 3-oxoacyl-[acyl-carrier-protein] reductase (n-C16:0) (3OAR160), EC 1.1.1.100
   3-Oxohexadecanoyl-[acyl-carrier protein] + H+ + NADPH <-> R-3-hydroxypalmitoyl-[acyl-carrier protein] + NADP+  (cytosol)
   Genes: WES_RS12510 or WES_RS02405 or WES_RS19635
   MetaNetX MNXR68186

67. 14-methyl-trans-pentadec-2-enoyl-ACPNAD+ oxidoreductase (A-specific) (EAR14M15x), EC 1.3.1.9
   14-methyl-trans-pentadec-2-enoyl-ACP + H+ + NADH -> 14-methyl-pentadecanoyl-ACP + NAD+  (cytosol)
   Genes: WES_RS09545
   MetaNetX MNXR27724

68. enoyl-[acyl-carrier-protein] reductase (NADH) (n-C16:0) (EAR160x), EC 1.3.1.9
   H+ + NADH + trans-Hexadec-2-enoyl-[acyl-carrier protein] -> NAD+ + Palmitoyl-ACP (n-C16:0ACP)  (cytosol)
   Genes: WES_RS09545
   MetaNetX MNXR74372

69. 3-oxoacyl-[acyl-carrier-protein] synthase (n-C18:0) (3OAS180), EC 2.3.1.41
   H+ + Malonyl-[acyl-carrier protein] + Palmitoyl-ACP (n-C16:0ACP) -> 3-Oxooctadecanoyl-[acyl-carrier protein] + acyl carrier protein + CO2  (cytosol)
   Genes: WES_RS12520 and WES_RS12500
   MetaNetX MNXR79893

70. 3-oxoacyl-[acyl-carrier-protein] reductase (n-C18:0) (3OAR180), EC 1.1.1.100
   3-Oxooctadecanoyl-[acyl-carrier protein] + H+ + NADPH <-> (R)-3-Hydroxyoctadecanoyl-[acyl-carrier protein] + NADP+  (cytosol)
   Genes: WES_RS19635 or WES_RS12510 or WES_RS02405
   MetaNetX MNXR27735

71. enoyl-[acyl-carrier-protein] reductase (NADH) (n-C18:0) (EAR180x), EC 1.3.1.9
   H+ + NADH + trans-octadec-2-enoyl-[acyl-carrier protein] -> NAD+ + Octadecanoyl-ACP (n-C18:0ACP)  (cytosol)
   Genes: WES_RS09545
   MetaNetX MNXR27738

72. enoyl-[acyl-carrier-protein] reductase (NADH) (n-C4:0) (EAR40x), EC 1.3.1.9
   But-2-enoyl-[acyl-carrier protein] + H+ + NADH -> Butyryl-ACP (n-C4:0ACP) + NAD+  (cytosol)
   Genes: WES_RS09545

73. 3-oxoacyl-[acyl-carrier-protein] synthase (n-C6:0) (3OAS60), EC 2.3.1.41
   Butyryl-ACP (n-C4:0ACP) + H+ + Malonyl-[acyl-carrier protein] -> 3-Oxohexanoyl-[acyl-carrier protein] + acyl carrier protein + CO2  (cytosol)
   Genes: (WES_RS12520 and WES_RS12500) or WES_RS06645
   MetaNetX MNXR81385

74. 3-oxoacyl-[acyl-carrier-protein] reductase (n-C6:0) (3OAR60), EC 1.1.1.100
   3-Oxohexanoyl-[acyl-carrier protein] + H+ + NADPH <-> (R)-3-Hydroxyhexanoyl-[acyl-carrier protein] + NADP+  (cytosol)
   Genes: WES_RS19635 or WES_RS12510 or WES_RS02405
   MetaNetX MNXR68190

75. 4-methyl-trans-pent-2-enoyl-ACPNAD+ oxidoreductase (A-specific) (EAR4M5x), EC 1.3.1.9
   4-methyl-trans-pent-2-enoyl-ACP + H+ + NADH -> 4-methyl-pentanoyl-ACP + NAD+  (cytosol)
   Genes: WES_RS09545
   MetaNetX MNXR27719

76. 4-methyl-pentanoyl-ACPmalonyl-[acyl-carrier-protein] C-acyltransferase (decarboxylating) (3OAS4M5), EC 2.3.1.41
   4-methyl-pentanoyl-ACP + H+ + Malonyl-[acyl-carrier protein] -> 6-methyl-3-oxo-heptanoyl-ACP + acyl carrier protein + CO2  (cytosol)
   Genes: WES_RS12500 and WES_RS12520
   MetaNetX MNXR47569

77. 6-methyl-3-oxo-heptanoyl-ACPNADP+ oxidoreductase (3OAR6M7), EC 1.1.1.100
   6-methyl-3-oxo-heptanoyl-ACP + H+ + NADPH <-> 6-methyl-3-hydroxy-heptanoyl-ACP + NADP+  (cytosol)
   Genes: WES_RS02405 or WES_RS12510 or WES_RS19635
   MetaNetX MNXR27688

78. enoyl-[acyl-carrier-protein] reductase (NADH) (n-C6:0) (EAR60x), EC 1.3.1.9
   H+ + NADH + trans-Hex-2-enoyl-[acyl-carrier protein] -> Hexanoyl-ACP (n-C6:0ACP) + NAD+  (cytosol)
   Genes: WES_RS09545
   MetaNetX MNXR68780

79. 3-oxoacyl-[acyl-carrier-protein] synthase (n-C8:0) (3OAS80), EC 2.3.1.41
   H+ + Hexanoyl-ACP (n-C6:0ACP) + Malonyl-[acyl-carrier protein] -> 3-Oxooctanoyl-[acyl-carrier protein] + acyl carrier protein + CO2  (cytosol)
   Genes: (WES_RS12520 and WES_RS12500) or WES_RS06645
   MetaNetX MNXR81386

80. 3-oxoacyl-[acyl-carrier-protein] reductase (n-C8:0) (3OAR80), EC 1.1.1.100
   3-Oxooctanoyl-[acyl-carrier protein] + H+ + NADPH <-> (R)-3-Hydroxyoctanoyl-[acyl-carrier protein] + NADP+  (cytosol)
   Genes: WES_RS02405 or WES_RS12510 or WES_RS19635
   MetaNetX MNXR68191

81. 6-methyl-trans-hept-2-enoyl-ACPNAD+ oxidoreductase (A-specific) (EAR6M7x), EC 1.3.1.9
   6-methyl-trans-hept-2-enoyl-ACP + H+ + NADH -> 6-methyl-heptanoyl-ACP + NAD+  (cytosol)
   Genes: WES_RS09545
   MetaNetX MNXR27720

82. 6-methyl-heptanoyl-ACPmalonyl-[acyl-carrier-protein] C-acyltransferase (decarboxylating) (3OAS6M7), EC 2.3.1.41
   6-methyl-heptanoyl-ACP + H+ + Malonyl-[acyl-carrier protein] -> 8-methyl-3-oxo-nonanoyl-ACP + acyl carrier protein + CO2  (cytosol)
   Genes: WES_RS12520 and WES_RS12500
   MetaNetX MNXR47570

83. 8-methyl-3-oxo-nonanoyl-ACPNADP+ oxidoreductase (3OAR8M9), EC 1.1.1.100
   8-methyl-3-oxo-nonanoyl-ACP + H+ + NADPH <-> 8-methyl-3-hydroxy-nonanoyl-ACP + NADP+  (cytosol)
   Genes: WES_RS19635 or WES_RS02405 or WES_RS12510
   MetaNetX MNXR27692

84. enoyl-[acyl-carrier-protein] reductase (NADH) (n-C8:0) (EAR80x), EC 1.3.1.9
   H+ + NADH + trans-Oct-2-enoyl-[acyl-carrier protein] -> NAD+ + Octanoyl-ACP (n-C8:0ACP)  (cytosol)
   Genes: WES_RS09545
   MetaNetX MNXR68782

85. 3-oxoacyl-[acyl-carrier-protein] synthase (n-C10:0) (3OAS100), EC 2.3.1.41
   H+ + Malonyl-[acyl-carrier protein] + Octanoyl-ACP (n-C8:0ACP) -> 3-Oxodecanoyl-[acyl-carrier protein] + acyl carrier protein + CO2  (cytosol)
   Genes: (WES_RS12500 and WES_RS12520) or WES_RS06645
   MetaNetX MNXR81380

86. 3-oxoacyl-[acyl-carrier-protein] reductase (n-C10:0) (3OAR100), EC 1.1.1.100
   3-Oxodecanoyl-[acyl-carrier protein] + H+ + NADPH <-> (R)-3-Hydroxydecanoyl-[acyl-carrier protein] + NADP+  (cytosol)
   Genes: WES_RS19635 or WES_RS12510 or WES_RS02405
   MetaNetX MNXR68183

87. 8-methyl-trans-non-2-enoyl-ACPNAD+ oxidoreductase (A-specific) (EAR8M9x), EC 1.3.1.9
   8-methyl-trans-non-2-enoyl-ACP + H+ + NADH -> 8-methyl-nonanoyl-ACP + NAD+  (cytosol)
   Genes: WES_RS09545
   MetaNetX MNXR27721

88. 8-methyl-nonanoyl-ACPmalonyl-[acyl-carrier-protein] C-acyltransferase (decarboxylating) (3OAS8M9), EC 2.3.1.41
   8-methyl-nonanoyl-ACP + H+ + Malonyl-[acyl-carrier protein] -> 10-methyl-3-oxo-undecanoyl-ACP + acyl carrier protein + CO2  (cytosol)
   Genes: WES_RS12500 and WES_RS12520
   MetaNetX MNXR47571

89. 10-methyl-3-oxo-undecanoyl-ACPNADP+ oxidoreductase (3OAR10M11), EC 1.1.1.100
   10-methyl-3-oxo-undecanoyl-ACP + H+ + NADPH <-> 10-methyl-3-hydroxy-undecanoyl-ACP + NADP+  (cytosol)
   Genes: WES_RS12510 or WES_RS02405 or WES_RS19635
   MetaNetX MNXR27696

90. 3-hydroxyacyl-CoA dehydratase (3-hydroxyisobutyryl-CoA) (ECOAH12), EC 4.2.1.17
   2-Methylprop-2-enoyl-CoA + H2O -> (S)-3-Hydroxyisobutyryl-CoA  (cytosol)
   Genes: WES_RS20325 or WES_RS06560
   MetaNetX MNXR32870

91. 3-hydroxyacyl-CoA ((R)-3-hydroxybutanoyl-CoA) (ECOAH1R), EC 4.2.1.55
   (R)-3-hydroxybutanoyl-CoA(4-) <-> crotonoyl-CoA(4-) + H2O  (cytosol)
   Genes: WES_RS02395
   MetaNetX MNXR154

92. 3-hydroxyacyl-CoA dehydratase (3-hydroxybutanoyl-CoA) (ECOAH1), EC 4.2.1.17
   (S)-3-hydroxybutanoyl-CoA(4-) <-> crotonoyl-CoA(4-) + H2O  (cytosol)
   Genes: WES_RS20325 or WES_RS06560
   MetaNetX MNXR1863

93. 2-Methylprop-2-enoyl-CoA (2-Methylbut-2-enoyl-CoA) (ECOAH9), EC 4.2.1.17
   2-methylcrotonoyl-CoA(4-) + H2O <-> (2S,3S)-3-hydroxy-2-methylbutanoyl-CoA(4-)  (cytosol)
   Genes: WES_RS20325 or WES_RS06560
   MetaNetX MNXR1873

94. 3-hydroxyacyl-CoA dehydrogenase (2-Methylacetoacetyl-CoA) (HACD9), EC 1.1.1.35
   (2S,3S)-3-hydroxy-2-methylbutanoyl-CoA(4-) + NAD+ <-> 2-methylacetoacetyl-CoA(4-) + H+ + NADH  (cytosol)
   Genes: unknown gene and (WES_RS06560 or WES_RS20325)
   MetaNetX MNXR2909

95. Fatty-Acid- Coenzyme A Ligase (Tetradecanoate) (FACOAL140i), EC 6.2.1.3
   ATP + CoA + tetradecanoate (n-C14:0) -> AMP + Diphosphate + Tetradecanoyl-CoA (n-C14:0CoA)  (cytosol)
   Genes: WES_RS11960

96. C160 Fatty Acid Activation (FACOAL160i), EC 6.2.1.3
   ATP + CoA + Hexadecanoate (n-C16:0) -> AMP + Palmitoyl-CoA (n-C16:0CoA) + Diphosphate  (cytosol)
   Genes: WES_RS11960

97. Fatty-Acid- Coenzyme A Ligase (Hexadecenoate) (FACOAL161)
   ATP + CoA + Hexadecenoate (n-C16:1) <-> AMP + Hexadecenoyl-CoA (n-C16:1CoA) + Diphosphate  (cytosol)
   Genes: WES_RS11960
   MetaNetX MNXR99156

98. C180 Fatty Acid Activation (FACOAL180i), EC 6.2.1.3
   ATP + CoA + octadecanoate (n-C18:0) -> AMP + Diphosphate + Stearoyl-CoA (n-C18:0CoA)  (cytosol)
   Genes: WES_RS11960

99. C181 Fatty Acid Activation (FACOAL181i), EC 6.2.1.3
   ATP + CoA + octadecenoate (n-C18:1) -> AMP + Octadecenoyl-CoA (n-C18:1CoA) + Diphosphate  (cytosol)
   Genes: WES_RS11960

100. fatty-acid--CoA ligase (ANTEISO15) (FACOALAI15), EC 6.2.1.3
   ATP + CoA + Fatty acid (Anteiso-C15:0) <-> fa4coa,Anteiso-C15:0 CoA Anteisopentadecanoyl-CoA + AMP + Diphosphate  (cytosol)
   Genes: WES_RS11960
   MetaNetX MNXR27602

101. fatty-acid--CoA ligase (ANTEISO17) (FACOALAI17), EC 6.2.1.3
   ATP + CoA + Fatty acid (Anteiso-C17:0) <-> fa12coa,Anteiso-C17:0 CoA Anteisoheptadecanoyl-CoA + AMP + Diphosphate  (cytosol)
   Genes: WES_RS11960
   MetaNetX MNXR27605

102. fatty-acid--CoA ligase (ISO14) (FACOALI14), EC 6.2.1.3
   ATP + CoA + Fatty acid (Iso-C14:0) <-> AMP + fa1coa,Iso-C14:0 CoA Isotetradecanoyl-CoA + Diphosphate  (cytosol)
   Genes: WES_RS11960
   MetaNetX MNXR27601

103. fatty-acid--CoA ligase (ISO15) (FACOALI15), EC 6.2.1.3
   ATP + CoA + Fatty acid (Iso-C15:0) <-> AMP + fa3coa,Iso-C15:0 CoA Isopentadecanoyl-CoA + Diphosphate  (cytosol)
   Genes: WES_RS11960
   MetaNetX MNXR27603

104. fatty-acid--CoA ligase (ISO16) (FACOALI16), EC 6.2.1.3
   ATP + CoA + Fatty acid (iso-C16:0) <-> AMP + fa6coa,Iso-C16:0 CoA Isohexadecanoyl-CoA + Diphosphate  (cytosol)
   Genes: WES_RS11960
   MetaNetX MNXR27604

105. fatty-acid--CoA ligase (ISO17) (FACOALI17), EC 6.2.1.3
   ATP + CoA + Fatty acid (Iso-C17:0) <-> AMP + fa11coa, Iso-C17:0 CoA Isoheptadecanoyl-CoA + Diphosphate  (cytosol)
   Genes: WES_RS11960
   MetaNetX MNXR27606

106. 3-hydroxyacyl-CoA dehydrogenase (acetoacetyl-CoA) (HACD1), EC 1.1.1.35
   Acetoacetyl-CoA + H+ + NADH <-> (S)-3-hydroxybutanoyl-CoA(4-) + NAD+  (cytosol)
   Genes: (WES_RS20325 or WES_RS06560) and unknown gene
   MetaNetX MNXR2899

107. 3-hydroxyacyl-CoA dehydrogenase (3-oxohexanoyl-CoA) (HACD2), EC 1.1.1.35
   3-Oxohexanoyl-CoA + H+ + NADH <-> (S)-3-Hydroxyhexanoyl-CoA + NAD+  (cytosol)
   Genes: (WES_RS20325 or WES_RS06560) and unknown gene
   MetaNetX MNXR2901

108. 3-hydroxyacyl-CoA dehydrogenase (3-oxooctanoyl-CoA) (HACD3), EC 1.1.1.35
   3-Oxooctanoyl-CoA + H+ + NADH <-> (S)-3-Hydroxyoctanoyl-CoA + NAD+  (cytosol)
   Genes: unknown gene and (WES_RS20325 or WES_RS06560)
   MetaNetX MNXR2902

109. 3-hydroxyacyl-CoA dehydratase (3-hydroxyoctanoyl-CoA) (ECOAH3), EC 4.2.1.17
   (S)-3-Hydroxyoctanoyl-CoA <-> H2O + trans-Oct-2-enoyl-CoA  (cytosol)
   Genes: WES_RS20325 or WES_RS06560
   MetaNetX MNXR1867

110. 3-hydroxyacyl-CoA dehydrogenase (3-oxodecanoyl-CoA) (HACD4), EC 1.1.1.35
   3-Oxodecanoyl-CoA + H+ + NADH <-> (S)-3-Hydroxydecanoyl-CoA + NAD+  (cytosol)
   Genes: unknown gene and (WES_RS20325 or WES_RS06560)
   MetaNetX MNXR2903

111. 3-hydroxyacyl-CoA dehydratase (3-hydroxydecanoyl-CoA) (ECOAH4), EC 4.2.1.17
   (S)-3-Hydroxydecanoyl-CoA <-> trans-Dec-2-enoyl-CoA + H2O  (cytosol)
   Genes: WES_RS20325 or WES_RS06560
   MetaNetX MNXR1868

112. 3-hydroxyacyl-CoA dehydrogenase (3-oxododecanoyl-CoA) (HACD5), EC 1.1.1.35
   3-Oxododecanoyl-CoA + H+ + NADH <-> (S)-3-Hydroxydodecanoyl-CoA + NAD+  (cytosol)
   Genes: unknown gene and (WES_RS06560 or WES_RS20325)
   MetaNetX MNXR2904

113. 3-hydroxyacyl-CoA dehydratase (3-hydroxydodecanoyl-CoA) (ECOAH5), EC 4.2.1.17
   (S)-3-Hydroxydodecanoyl-CoA <-> trans-Dodec-2-enoyl-CoA + H2O  (cytosol)
   Genes: WES_RS06560 or WES_RS20325
   MetaNetX MNXR1869

114. 3-hydroxyacyl-CoA dehydrogenase (3-oxotetradecanoyl-CoA) (HACD6), EC 1.1.1.35
   3-Oxotetradecanoyl-CoA + H+ + NADH <-> (S)-3-Hydroxytetradecanoyl-CoA + NAD+  (cytosol)
   Genes: unknown gene and (WES_RS20325 or WES_RS06560)
   MetaNetX MNXR2905

115. 3-hydroxyacyl-CoA dehydratase (3-hydroxytetradecanoyl-CoA) (ECOAH6), EC 4.2.1.17
   (S)-3-Hydroxytetradecanoyl-CoA <-> H2O + trans-Tetradec-2-enoyl-CoA  (cytosol)
   Genes: WES_RS06560 or WES_RS20325
   MetaNetX MNXR1870

116. 3-hydroxyacyl-CoA dehydrogenase (3-oxohexadecanoyl-CoA) (HACD7), EC 1.1.1.35
   3-oxopalmitoyl-CoA(4-) + H+ + NADH <-> (S)-3-Hydroxyhexadecanoyl-CoA + NAD+  (cytosol)
   Genes: unknown gene and (WES_RS06560 or WES_RS20325)
   MetaNetX MNXR2906

117. 3-hydroxyacyl-CoA dehydratase (3-hydroxyhexadecanoyl-CoA) (ECOAH7), EC 4.2.1.17
   (S)-3-Hydroxyhexadecanoyl-CoA <-> H2O + trans-Hexadec-2-enoyl-CoA  (cytosol)
   Genes: WES_RS06560 or WES_RS20325
   MetaNetX MNXR1871

118. 3-hydroxyadipyl-CoA dehydrogenase (NADH) (HADPCOADH3), EC 1.1.1.35
   (3S)-3-Hydroxyadipyl-CoA + NAD+ -> H+ + NADH + 3-Oxoadipyl-CoA  (cytosol)
   Genes: (WES_RS20325 or WES_RS06560) and unknown gene
   MetaNetX MNXR60328

119. beta-ketoacyl-ACP synthase (KAS14), EC 2.3.1.41
   Acetyl-ACP + H+ + Malonyl-[acyl-carrier protein] -> acyl carrier protein + Acetoacetyl-ACP + CO2  (cytosol)
   Genes: (WES_RS12520 and WES_RS12500) or WES_RS06645
   MetaNetX MNXR83172

120. 3-oxoacyl-[acyl-carrier-protein] reductase (n-C4:0) (3OAR40), EC 1.1.1.100
   Acetoacetyl-ACP + H+ + NADPH <-> (3R)-3-Hydroxyacyl-[acyl-carrier protein] + NADP+  (cytosol)
   Genes: WES_RS02405 or WES_RS12510 or WES_RS19635
   MetaNetX MNXR74285